One subsystem of Path2Models BMID000000140263, a genome-scale metabolic model of Bacillus cereus NC7401: 24 reactions and 28 genes.
The model assigns no subsystems; reactions are grouped by the KEGG pathway of their KEGG reaction, so a group may be only a fragment of its pathway. Arrows are two-way because the pipeline did not curate directions.

1. R03898, EC 4.2.1.35
   H2O + citraconate(2-) ⇌ D-erythro-3-methylmalate(2-)  (intracellular)
   Genes: BCN_1380 or BCN_1381

2. (2R,3S)-3-methylmalate:NAD+ oxidoreductase, EC 1.1.1.85, 1.1.1.n5
   NADH(2-) + CO(2) + 2-oxobutanoate ⇌ D-erythro-3-methylmalate(2-) + NAD(+)  (intracellular)
   Genes: BCN_1379

3. L-leucine:NAD+ oxidoreductase (deaminating), EC 1.4.1.9
   H(+) + NADH(2-) + NH4(+) + 4-methyl-2-oxopentanoate ⇌ L-leucine zwitterion + H2O + NAD(+)  (intracellular)
   Genes: BCN_4078 or BCN_1374 or BCN_1777 or MetaCyc_GJ71_4185_MONOMER

4. L-Leucine:2-oxoglutarate aminotransferase, EC 2.6.1.42, 2.6.1.6, 2.6.1.67
   4-methyl-2-oxopentanoate + L-glutamate ⇌ L-leucine zwitterion + 2-oxoglutarate  (intracellular)
   Genes: BCN_1374 or BCN_1777 or BCN_4078 or MetaCyc_GJ71_1482_MONOMER or MetaCyc_GJ71_1885_MONOMER

5. L-Valine:2-oxoglutarate aminotransferase, EC 2.6.1.42, 2.6.1.6
   3-methyl-2-oxobutanoate + L-glutamate ⇌ L-valine zwitterion + 2-oxoglutarate  (intracellular)
   Genes: BCN_1374 or BCN_1777 or BCN_4078 or MetaCyc_GJ71_1482_MONOMER or MetaCyc_GJ71_1885_MONOMER

6. L-Isoleucine:2-oxoglutarate aminotransferase, EC 2.6.1.42, 2.6.1.67
   2-oxoglutarate + L-isoleucine zwitterion ⇌ (S)-3-methyl-2-oxovalerate + L-glutamate  (intracellular)
   Genes: BCN_1374 or BCN_1777 or BCN_4078 or MetaCyc_GJ71_1482_MONOMER or MetaCyc_GJ71_1885_MONOMER

7. (R)-2,3-Dihydroxy-3-methylpentanoate hydro-lyase, EC 4.2.1.9
   H2O + (S)-3-methyl-2-oxovalerate ⇌ (2R,3R)-2,3-dihydroxy-3-methylpentanoate  (intracellular)
   Genes: BCN_1780 or MetaCyc_GJ71_1888_MONOMER

8. (R)-2,3-Dihydroxy-3-methylpentanoate:NADP+ oxidoreductase (isomerizing), EC 1.1.1.86
   H(+) + (R)-3-hydroxy-3-methyl-2-oxopentanoate + NADPH ⇌ (2R,3R)-2,3-dihydroxy-3-methylpentanoate + NADP(+)  (intracellular)
   Genes: BCN_1377 or BCN_1779

9. (R)-2,3-Dihydroxy-3-methylbutanoate:NADP+ oxidoreductase (isomerizing), EC 1.1.1.86
   H(+) + 3-hydroxy-3-methyl-2-oxobutanoate + NADPH ⇌ NADP(+) + 2,3-dihydroxy-3-methylbutanoate  (intracellular)
   Genes: BCN_1377 or BCN_1779

10. 2,3-Dihydroxy-3-methylbutanoate hydro-lyase, EC 4.2.1.9
   2,3-dihydroxy-3-methylbutanoate ⇌ H2O + 3-methyl-2-oxobutanoate  (intracellular)
   Genes: BCN_1780 or MetaCyc_GJ71_1888_MONOMER

11. acetyl-CoA:3-methyl-2-oxobutanoate C-acetyltransferase (thioester-hydrolysing, carboxymethyl-forming), EC 2.3.3.13, 4.1.3.12
   H2O + acetyl-CoA(4-) + 3-methyl-2-oxobutanoate ⇌ H(+) + CoA + (2S)-2-isopropylmalate(2-)  (intracellular)
   Genes: BCN_1378 or MetaCyc_GJ71_1486_MONOMER

12. 2-Isopropylmalate hydro-lyase, EC 4.2.1.33
   (2S)-2-isopropylmalate(2-) ⇌ 2-isopropylmaleate(2-) + H2O  (intracellular)
   Genes: BCN_1380 or BCN_1381 or MetaCyc_GJ71_1488_MONOMER or MetaCyc_GJ71_1489_MONOMER

13. 3-Isopropylmalate hydro-lyase, EC 4.2.1.33
   (2R,3S)-3-isopropylmalate(2-) ⇌ 2-isopropylmaleate(2-) + H2O  (intracellular)
   Genes: BCN_1380 or BCN_1381 or MetaCyc_GJ71_1488_MONOMER or MetaCyc_GJ71_1489_MONOMER

14. L-Valine:NAD+ oxidoreductase(deaminating), EC 1.4.1.23, 1.4.1.9
   H(+) + NADH(2-) + NH4(+) + 3-methyl-2-oxobutanoate ⇌ L-valine zwitterion + H2O + NAD(+)  (intracellular)
   Genes: BCN_4078 or BCN_1374 or BCN_1777

15. 3-Isopropylmalate:NAD+ oxidoreductase, EC 1.1.1.85
   H(+) + NADH(2-) + (2S)-2-isopropyl-3-oxosuccinate(2-) ⇌ NAD(+) + (2R,3S)-3-isopropylmalate(2-)  (intracellular)
   Genes: BCN_1379

16. L-Isoleucine:NAD+ oxidoreductase(deaminating), EC 1.4.1.9
   H2O + L-isoleucine zwitterion + NAD(+) ⇌ H(+) + NADH(2-) + NH4(+) + (S)-3-methyl-2-oxovalerate  (intracellular)
   Genes: BCN_4078 or BCN_1374 or BCN_1777

17. L-threonine ammonia-lyase (2-oxobutanoate-forming), EC 4.3.1.19
   NH4(+) + 2-oxobutanoate ⇌ L-threonine zwitterion  (intracellular)
   Genes: BCN_1781 or BCN_2381 or MetaCyc_GJ71_1889_MONOMER

18. L-Valine:pyruvate aminotransferase, EC 2.6.1.66
   3-methyl-2-oxobutanoate + L-alanine zwitterion ⇌ L-valine zwitterion + pyruvate  (intracellular)
   Genes: BCN_1374 or BCN_1777 or BCN_4078

19. pyruvate:2-oxobutanoate acetaldehydetransferase (decarboxylating), EC 2.2.1.6, 4.1.3.18
   H(+) + 2-oxobutanoate + pyruvate ⇌ (S)-2-hydroxy-2-ethyl-3-oxobutanoate + CO(2)  (intracellular)
   Genes: BCN_0332 or BCN_0865 or BCN_1375 or BCN_1376 or BCN_1778 or MetaCyc_GJ71_398_MONOMER or MetaCyc_GJ71_972_MONOMER or MetaCyc_GJ71_1484_MONOMER

20. (S)-2-Aceto-2-hydroxybutanoate:NADP+ oxidoreductase (isomerizing), EC 1.1.1.86, 5.4.99.3
   (S)-2-hydroxy-2-ethyl-3-oxobutanoate ⇌ (R)-3-hydroxy-3-methyl-2-oxopentanoate  (intracellular)
   Genes: BCN_1377 or BCN_1779

21. pyruvate:pyruvate acetaldehydetransferase (decarboxylating), EC 2.2.1.6, 4.1.3.18
   H(+) + 2 pyruvate ⇌ CO(2) + 2-acetyllactate  (intracellular)
   Genes: BCN_0332 or BCN_0865 or BCN_1375 or BCN_1376 or BCN_1778 or MetaCyc_GJ71_398_MONOMER or MetaCyc_GJ71_972_MONOMER or MetaCyc_GJ71_1484_MONOMER

22. 2-Acetolactate methylmutase, EC 1.1.1.86, 5.4.99.3
   3-hydroxy-3-methyl-2-oxobutanoate ⇌ 2-acetyllactate  (intracellular)
   Genes: BCN_1377 or BCN_1779

23. R01652, EC 1.1.1.85
   H(+) + (2S)-2-isopropyl-3-oxosuccinate(2-) ⇌ CO(2) + 4-methyl-2-oxopentanoate  (intracellular)
   Genes: BCN_1379

24. (R)-2-Methylmalate hydro-lyase, EC 4.2.1.35
   H2O + citraconate(2-) ⇌ D-citramalate(2-)  (intracellular)
   Genes: BCN_1380 or BCN_1381

Genes: BCN_1781, BCN_2381, MetaCyc_GJ71_1889_MONOMER, BCN_4078, BCN_1374, BCN_1777, MetaCyc_GJ71_4185_MONOMER, MetaCyc_GJ71_1482_MONOMER, MetaCyc_GJ71_1885_MONOMER, BCN_1380, BCN_1381, BCN_1379, BCN_1377, BCN_1779, MetaCyc_GJ71_1488_MONOMER, MetaCyc_GJ71_1489_MONOMER, BCN_1378, MetaCyc_GJ71_1486_MONOMER, BCN_1780, MetaCyc_GJ71_1888_MONOMER, BCN_0332, BCN_0865, BCN_1375, BCN_1376, BCN_1778, MetaCyc_GJ71_398_MONOMER, MetaCyc_GJ71_972_MONOMER, MetaCyc_GJ71_1484_MONOMER

Subsystem: Valine, leucine and isoleucine biosynthesis